One subsystem of SRR9275122.asm1 (Gibbons-Lab/2021_microbiome_course_data), a genome-scale metabolic model of an organism or community that the file does not name: 3 reactions and 3 genes.
The model file names no subsystems; reactions are grouped by the subsystem or pathway that their identifiers have in BiGG, VMH, KEGG or MetaCyc, so a group may be only a fragment of its pathway.

1. Alpha-N-arabinofuranosidase
   Alpha-L-Arabinan (3 subunits) + 2 H2O → 3 L-Arabinose  (extracellular space)
   Genes: k141_100_11
   MetaNetX MNXR95166

2. Arabinose reductase, EC 1.1.1.2, 1.1.1.21
   L-Arabinose + H+ + NADPH → L Arabinitol + NADP+  (cytosol)
   Genes: k141_43_27
   MetaNetX MNXR95911

3. D-ribulokinase (D-ribulose), EC 2.7.1.16, 2.7.1.47
   ATP + D-Ribulose → ADP + H+ + D-Ribulose 5-phosphate  (cytosol)
   Genes: k141_605_10
   Rhea 17601, 17602; KEGG R01526; MetaNetX MNXR103432

Subsystem: Pentose and glucuronate interconversions